Lactobacillus iners AB-1 (Tjmoutinho/Lactobacillus): Reactions with no subsystem (part 1 of 2)
Organism: Lactobacillus iners
227 reactions and 153 genes.

- H2O + N-Acyl-L-aspartate <=> L-Aspartate + Carboxylic acid in the cytosol. N-Acyl-L-aspartate amidohydrolase (EC 3.5.1.15), encoded by 713605_._5_._peg_._660.
- H2O + gly-asp-L <=> Glycine + L-Aspartate in the cytosol. aminopeptidase (EC 3.4.13.18), encoded by 713605_._5_._peg_._814 or 713605_._5_._peg_._1098.
- H2O + Gly-Phe <=> Glycine + L-Phenylalanine in the cytosol. Gly-Phe aminopeptidase (EC 3.4.11.2), encoded by 713605_._5_._peg_._814 or 713605_._5_._peg_._1098.
- H2O + L-alanylglycine <=> Glycine + L-Alanine in the cytosol. aminopeptidase (EC 3.4.13.18), encoded by 713605_._5_._peg_._814 or 713605_._5_._peg_._1098.
- H2O + Gly-Tyr <=> Glycine + L-Tyrosine in the cytosol. Gly-Try aminopeptidase (EC 3.4.11.2), encoded by 713605_._5_._peg_._814 or 713605_._5_._peg_._1098.
- H2O + Gly-Gln <=> Glycine + L-Glutamine in the cytosol. aminopeptidase (EC 3.4.13.18), encoded by 713605_._5_._peg_._814 or 713605_._5_._peg_._1098.
- H2O + Gly-Cys <=> Glycine + L-Cysteine in the cytosol. Gly-Cys aminopeptidase (EC 3.4.11.2), encoded by 713605_._5_._peg_._814 or 713605_._5_._peg_._1098.
- H2O + gly-glu-L <=> L-Glutamate + Glycine in the cytosol. methionyl aminopeptidase, encoded by 713605_._5_._peg_._814 or 713605_._5_._peg_._1098.
- ATP + L-Glutamate + 10-Formyltetrahydrofolate => ADP + Phosphate + H+ + 10-Formyl-THF-L-glutamate in the cytosol. 10-Formyltetrahydrofolate:L-glutamate ligase (ADP-forming) (EC 6.3.2.12, 6.3.2.17), encoded by (713605_._5_._peg_._1104 or 713605_._5_._peg_._755) and (713605_._5_._peg_._1104 or 713605_._5_._peg_._755).
- H2O + ala-L-glu-L <=> L-Glutamate + L-Alanine in the cytosol. methionyl aminopeptidase, encoded by 713605_._5_._peg_._814 or 713605_._5_._peg_._1098.
- ATP + L-Glutamate + H+ <=> ADP + L-Glutamyl 1-phosphate in the cytosol. ATP:L-glutamate 1-phosphotransferase (EC 2.7.2.13), encoded by 713605_._5_._peg_._102.
- 41.2914 ATP + 0.00793966 NAD + 0.00793966 NADP + 0.00793966 CoA + 0.00793966 FAD + 0.00793966 Pyridoxal phosphate + 0.00793966 S-Adenosyl-L-methionine + 0.261005 L-Glutamate + 0.00793966 Heme + 0.00793966 Mn2+ + 0.409331 Glycine + 0.00793966 Zn2+ + 0.267561 L-Alanine + 0.0424026 GTP + 0.323695 L-Lysine + 0.148326 L-Aspartate + 0.00793966 GSH + 0.00793966 Sulfate + 0.193398 L-Arginine + 0.0261242 CTP + 0.261005 L-Glutamine + 0.216753 L-Serine + 0.00793966 TPP + 0.00793966 Cu2+ + 0.113498 L-Methionine + 0.0282247 UTP + 0.00793966 Ca2+ + 0.0544956 L-Tryptophan + 0.176189 L-Phenylalanine + 41.257 H+ + 0.11104 L-Tyrosine + 0.056954 L-Cysteine + 0.00793966 Tetrahydrofolate + 0.00793966 Cl- + 0.34746 L-Leucine + 0.018089 dATP + 0.00793966 Putrescine + 0.0819482 L-Histidine + 0.161028 L-Proline + 0.148326 L-Asparagine + 0.00793966 Co2+ + 0.307716 L-Valine + 0.186842 L-Threonine + 0.00793966 Calomide + 0.00793966 10-Formyltetrahydrofolate + 0.00793966 K+ + 0.00793966 Riboflavin + 0.00878917 dGTP + 0.00793966 Mg + 0.00793966 Spermidine + 0.270429 L-Isoleucine + 0.00793966 5-Methyltetrahydrofolate + 0.00878917 dCTP + 0.018089 TTP + 0.00793966 Siroheme + 0.00180606 Bactoprenyl diphosphate + 0.00793966 Fe2+ + 0.00793966 fe3 + 0.00180606 tcam + 0.00793966 ACP + 0.00793966 2-Demethylmenaquinone 8 + 0.00793966 Menaquinone 8 + 0.00858713 phosphatidylethanolamine dioctadecanoyl + 0.00858713 Phosphatidylglycerol dioctadecanoyl + 0.00793966 Ubiquinone-8 + 0.00180606 Peptidoglycan polymer (n subunits) + 0.00180606 glycerol teichoic acid (n=45), linked, unsubstituted + 0.00180606 glycerol teichoic acid (n=45), linked, D-ala substituted + 0.00180606 glycerol teichoic acid (n=45), linked, glucose substituted + 0.00858713 Diisoheptadecanoylphosphatidylethanolamine + 0.00858713 Dianteisoheptadecanoylphosphatidylethanolamine + 0.00858713 Diisoheptadecanoylphosphatidylglycerol + 0.00858713 Dianteisoheptadecanoylphosphatidylglycerol + 0.00180606 Stearoyllipoteichoic acid (n=24), linked, unsubstituted + 0.00180606 Isoheptadecanoyllipoteichoic acid (n=24), linked, unsubstituted + 0.00180606 Anteisoheptadecanoyllipoteichoic acid (n=24), linked, unsubstituted + 0.00180606 Stearoyllipoteichoic acid (n=24), linked, glucose substituted + 0.00180606 Isoheptadecanoyllipoteichoic acid (n=24), linked, glucose substituted + 0.00180606 Anteisoheptadecanoyllipoteichoic acid (n=24), linked, glucose substituted + 0.00180606 Stearoyllipoteichoic acid (n=24), linked, N-acetyl-D-glucosamine + 0.00180606 Isoheptadecanoyllipoteichoic acid (n=24), linked, N-acetyl-D-glucosamine + 0.00180606 Anteisoheptadecanoyllipoteichoic acid (n=24), linked, N-acetyl-D-glucosamine + 0.00180606 Stearoyllipoteichoic acid (n=24), linked, D-alanine substituted + 0.00180606 Isoheptadecanoyllipoteichoic acid (n=24), linked, D-alanine substituted + 0.00180606 Anteisoheptadecanoyllipoteichoic acid (n=24), linked, D-alanine substituted + 0.00858713 Stearoylcardiolipin (B. subtilis) + 0.00858713 Isoheptadecanoylcardiolipin (B. subtilis) + 0.00858713 Anteisoheptadecanoylcardiolipin (B. subtilis) + Protein biosynthesis + DNA replication + RNA transcription => 45.354 H2O + 41.257 ADP + 41.2491 Phosphate + 0.184903 PPi + 0.00793966 Dimethylbenzimidazole + 0.00793966 Cobinamide + Biomass + 0.00793966 apo-ACP + 0.00722423 Peptidoglycan polymer (n-1 subunits) in the cytosol. GramPositiveBiomass auto biomass, no gene assigned.
- Undecaprenyl-diphospho-N-acetylmuramoyl--N-acetylglucosamine-L-ala-D-glu-meso-2-6-diaminopimeloyl-D-ala-D-ala + Peptidoglycan polymer (n-1 subunits) <=> Bactoprenyl diphosphate + Peptidoglycan polymer (n subunits) in the cytosol. Peptidoglycan subunit synthesis, encoded by 713605_._5_._peg_._474 or 713605_._5_._peg_._932.
- Prenol-45n teichoic acid-glucose substituted + Peptidoglycan polymer (n-1 subunits) => H+ + Undecaprenylphosphate + glycerol teichoic acid (n=45), linked, glucose substituted in the cytosol. Teichoic acid (glucose substituted) export (EC 3.6.3.40), no gene assigned.
- Prenol-45n teichoic acid-alanine substituted + Peptidoglycan polymer (n-1 subunits) => H+ + Undecaprenylphosphate + glycerol teichoic acid (n=45), linked, D-ala substituted in the cytosol. Teichoic acid (D-alanine substituted) export (EC 3.6.3.40), no gene assigned.
- Prenol-45n teichoic acid + Peptidoglycan polymer (n-1 subunits) => H+ + Undecaprenylphosphate + glycerol teichoic acid (n=45), linked, unsubstituted in the cytosol. Teichoic acid (unsubstituted) export (EC 3.6.3.40), no gene assigned.
- H2O + ala-L-Thr-L <=> L-Alanine + L-Threonine in the cytosol. methionyl aminopeptidase, encoded by 713605_._5_._peg_._814 or 713605_._5_._peg_._1098.
- H2O + Ala-Gln <=> L-Alanine + L-Glutamine in the cytosol. aminopeptidase (EC 3.4.13.18), encoded by 713605_._5_._peg_._814 or 713605_._5_._peg_._1098.
- H2O + ala-L-asp-L <=> L-Alanine + L-Aspartate in the cytosol. aminopeptidase (EC 3.4.13.18), encoded by 713605_._5_._peg_._814 or 713605_._5_._peg_._1098.
- H2O + Ala-His <=> L-Alanine + L-Histidine in the cytosol. aminopeptidase (EC 3.4.13.18), encoded by 713605_._5_._peg_._814 or 713605_._5_._peg_._1098.
- H2O + H+ + met-L-ala-L <=> L-Alanine + L-Methionine in the cytosol. methionyl aminopeptidase, encoded by 713605_._5_._peg_._814 or 713605_._5_._peg_._1098.
- H2O + Gly-Met <=> Glycine + L-Methionine in the cytosol. aminopeptidase (EC 3.4.13.18), encoded by 713605_._5_._peg_._814 or 713605_._5_._peg_._1098.
- H2O + Gly-Leu <=> Glycine + L-Leucine in the cytosol. Gly-Leu aminopeptidase (EC 3.4.11.2), encoded by 713605_._5_._peg_._814 or 713605_._5_._peg_._1098.
- H2O + Glycodeoxycholate <=> Glycine + Deoxycholate in the cytosol. Glycodeoxycholate amidohydrolase (EC 3.5.1.24), encoded by 713605_._5_._peg_._68.
- H2O + gly-asn-L <=> Glycine + L-Asparagine in the cytosol. methionyl aminopeptidase, encoded by 713605_._5_._peg_._814 or 713605_._5_._peg_._1098.
- H2O + Taurodeoxycholate <=> Taurine + Deoxycholate in the cytosol. Taurodeoxycholate amidohydrolase (EC 3.5.1.24), encoded by 713605_._5_._peg_._68.
- ATP + L-Tyrosine + L-Cysteine + 1-deoxy-D-xylulose5-phosphate => H2O + CO2 + PPi + AMP + L-Alanine + 2 H+ + 4-Methyl-5--2-phosphoethyl-thiazole + 4-Hydroxy-benzylalcohol in the cytosol. thiazole phosphate synthesis, encoded by 713605_._5_._peg_._1108.
- H2O + O-Acylcarnitine <=> Carboxylic acid + H+ + Carnitine in the cytosol. O-Acylcarnitine acylhydrolase (EC 3.1.1.28), encoded by 713605_._5_._peg_._137.
- 24 CDPglycerol + Diglucosyl-1,2 diisohexadecanoylglycerol <=> 24 CMP + 24 H+ + Isohexadecanoyllipoteichoic acid (n=24), linked, unsubstituted in the cytosol. isohexadecanoyl-lipoteichoic acid synthesis (n=24), linked, unsubstituted (EC 2.7.8.12), encoded by 713605_._5_._peg_._78.
- 24 ATP + 24 D-Alanine + Isohexadecanoyllipoteichoic acid (n=24), linked, unsubstituted => 24 PPi + 24 AMP + 48 H+ + Isohexadecanoyllipoteichoic acid (n=24), linked, D-alanine substituted in the cytosol. isohexadecanoyl-lipoteichoic acid synthesis (n=24), unlinked, D-alanine substituted, encoded by 713605_._5_._peg_._444.
- 24 UDP-glucose + Isohexadecanoyllipoteichoic acid (n=24), linked, unsubstituted <=> 24 UDP + Isohexadecanoyllipoteichoic acid (n=24), linked, glucose substituted in the cytosol. isohexadecanoyl-lipoteichoic acid synthesis (n=24), linked, glucose substituted (EC 2.4.1.52), encoded by 713605_._5_._peg_._75.
- => DNA replication in the cytosol. DNA replication, encoded by 713605_._5_._peg_._1006 and 713605_._5_._peg_._1117 and 713605_._5_._peg_._395 and 713605_._5_._peg_._396 and 713605_._5_._peg_._399 and 713605_._5_._peg_._400 and 713605_._5_._peg_._402 and 713605_._5_._peg_._534 and 713605_._5_._peg_._539 and 713605_._5_._peg_._67 and 713605_._5_._peg_._777 and 713605_._5_._peg_._830 and 713605_._5_._peg_._948 and 713605_._5_._peg_._949 and 713605_._5_._peg_._956 and 713605_._5_._peg_._968 and 713605_._5_._peg_._975 and 713605_._5_._peg_._976 and 713605_._5_._peg_._982.
- ATP + H+ + ribose-5-phosphate <=> ADP + Ribose 1,5-bisphosphate in the cytosol. ATP:D-ribose-5-phosphate 1-phosphotransferase (EC 2.7.1.18), encoded by 713605_._5_._peg_._730.
- CTP + 1,2-diisohexadecanoyl-sn-glycerol 3-phosphate <=> PPi + H+ + CDP-1,2-diisohexadecanoylglycerol in the cytosol. isohexadecanoyl-phosphatidate cytidylyltransferase (EC 2.7.7.41), encoded by 713605_._5_._peg_._1069.
- Glycerol-3-phosphate + CDP-1,2-diisohexadecanoylglycerol <=> CMP + Diisohexadecanoylphosphatidylglycerophosphate in the cytosol. isohexadecanoyl-CDPdiacylglycerol:sn-glycerol-3-phosphate 3-phosphatidyltransferase (EC 2.7.8.5), encoded by 713605_._5_._peg_._128.
- CMP-N-acetylneuraminate + GT1a <=> CMP + H+ + GQ1 in the cytosol. rxn03463 (EC 2.4.99.8), encoded by 713605_._5_._peg_._1091.
- ATP + Nucleoside phosphate <=> ADP + NDP in the cytosol. ATP:nucleoside-phosphate phosphotransferase (EC 2.7.4.4), encoded by 713605_._5_._peg_._775.
- CTP + 1,2-ditetradec-7-enoyl-sn-glycerol 3-phosphate <=> PPi + H+ + CDP-1,2-ditetradec-7-enoylglycerol in the cytosol. CDP-diacylglycerol synthetase (n-C14:1) (EC 2.7.7.41), encoded by 713605_._5_._peg_._1069.
- Glycerol-3-phosphate + CDP-1,2-ditetradec-7-enoylglycerol <=> CMP + Phosphatidylglycerophosphate ditetradec-7-enoyl in the cytosol. Phosphatidylglycerol synthase (n-C14:1) (EC 2.7.8.5), encoded by 713605_._5_._peg_._128.
- H2O + Glycerophosphoglycerol <=> H+ + Glycerol-3-phosphate + Glycerol in the cytosol. Glycerophosphodiester phosphodiesterase (Glycerophosphoglycerol) (EC 3.1.4.46), encoded by 713605_._5_._peg_._611.
- Glycerol-3-phosphate + CDP-1,2-diisopentadecanoylglycerol <=> CMP + Diisopentadecanoylphosphatidylglycerophosphate in the cytosol. isopentadecanoyl-CDPdiacylglycerol:sn-glycerol-3-phosphate 3-phosphatidyltransferase (EC 2.7.8.5), encoded by 713605_._5_._peg_._128.
- Glycerol-3-phosphate + CDP-1,2-dianteisopentadecanoylglycerol <=> CMP + Dianteisopentadecanoylphosphatidylglycerophosphate in the cytosol. anteisopentadecanoyl-CDPdiacylglycerol:sn-glycerol-3-phosphate 3-phosphatidyltransferase (EC 2.7.8.5), encoded by 713605_._5_._peg_._128.
- Glycerol-3-phosphate + CDP-1,2-dihexadecanoylglycerol <=> CMP + Phosphatidylglycerophosphate dihexadecanoyl in the cytosol. Phosphatidylglycerol synthase (n-C16:0) (EC 2.7.8.5), encoded by 713605_._5_._peg_._128.
- Glycerol-3-phosphate + CDP-1,2-dioctadec-11-enoylglycerol <=> CMP + Phosphatidylglycerophosphate dioctadec-11-enoyl in the cytosol. Phosphatidylglycerol synthase (n-C18:1) (EC 2.7.8.5), encoded by 713605_._5_._peg_._128.
- Glycerol-3-phosphate + CDP-1,2-dioctadecanoylglycerol <=> CMP + Phosphatidylglycerophosphate dioctadecanoyl in the cytosol. Phosphatidylglycerol synthase (n-C18:0) (EC 2.7.8.5), encoded by 713605_._5_._peg_._128.
- Glycerol-3-phosphate + CDP-1,2-dianteisoheptadecanoylglycerol <=> CMP + Dianteisoheptadecanoylphosphatidylglycerophosphate in the cytosol. anteisoheptadecanoyl-CDPdiacylglycerol:sn-glycerol-3-phosphate 3-phosphatidyltransferase (EC 2.7.8.5), encoded by 713605_._5_._peg_._128.
- H2O + Dianteisoheptadecanoylphosphatidylglycerophosphate => Phosphate + H+ + Dianteisoheptadecanoylphosphatidylglycerol in the cytosol. anteisoheptadecanoyl-Phosphatidylglycerophosphate phosphohydrolase (EC 3.1.3.27), no gene assigned.
- 2 Dianteisoheptadecanoylphosphatidylglycerol => Glycerol + Anteisoheptadecanoylcardiolipin (B. subtilis) in the cytosol. anteisoheptadecanoyl-cardiolipin synthase, no gene assigned.
- Glycerol-3-phosphate + CDP-1,2-ditetradecanoylglycerol <=> CMP + Phosphatidylglycerophosphate ditetradecanoyl in the cytosol. Phosphatidylglycerol synthase (n-C14:0) (EC 2.7.8.5), encoded by 713605_._5_._peg_._128.
- Glycerol-3-phosphate + CDP-1,2-diisoheptadecanoylglycerol <=> CMP + Diisoheptadecanoylphosphatidylglycerophosphate in the cytosol. isoheptadecanoyl-CDPdiacylglycerol:sn-glycerol-3-phosphate 3-phosphatidyltransferase (EC 2.7.8.5), encoded by 713605_._5_._peg_._128.
- H2O + Diisoheptadecanoylphosphatidylglycerophosphate => Phosphate + H+ + Diisoheptadecanoylphosphatidylglycerol in the cytosol. isoheptadecanoyl-Phosphatidylglycerophosphate phosphohydrolase (EC 3.1.3.27), no gene assigned.
- 2 Diisoheptadecanoylphosphatidylglycerol => Glycerol + Isoheptadecanoylcardiolipin (B. subtilis) in the cytosol. isoheptadecanoyl-cardiolipin synthase, no gene assigned.
- Glycerol-3-phosphate + CDP-1,2-diisotetradecanoylglycerol <=> CMP + Diisotetradecanoylphosphatidylglycerophosphate in the cytosol. isotetradecanoyl-CDPdiacylglycerol:sn-glycerol-3-phosphate 3-phosphatidyltransferase (EC 2.7.8.5), encoded by 713605_._5_._peg_._128.
- Glycerol-3-phosphate + CDP-1,2-didodecanoylglycerol <=> CMP + Phosphatidylglycerophosphate didodecanoyl in the cytosol. Phosphatidylglycerol synthase (n-C12:0) (EC 2.7.8.5), encoded by 713605_._5_._peg_._128.
- Glycerol-3-phosphate + CDP-1,2-dihexadec-9-enoylglycerol <=> CMP + Phosphatidylglycerophosphate dihexadec-9-enoyl in the cytosol. Phosphatidylglycerol synthase (n-C16:1) (EC 2.7.8.5), encoded by 713605_._5_._peg_._128.
- Glycerol-3-phosphate + fa11coa => CoA + 1-isoheptadecanoyl-sn-glycerol 3-phosphate in the cytosol. isoheptadecanoyl-glycerol-3-phosphate O-acyltransferase (EC 2.3.1.15), no gene assigned.
- fa11coa + 1-isoheptadecanoyl-sn-glycerol 3-phosphate => CoA + H+ + 1,2-diisoheptadecanoyl-sn-glycerol 3-phosphate in the cytosol. isoheptadecanoyl-1-acylglycerol-3-phosphate O-acyltransferase (EC 2.3.1.51), no gene assigned.
- CTP + 1,2-diisoheptadecanoyl-sn-glycerol 3-phosphate <=> PPi + H+ + CDP-1,2-diisoheptadecanoylglycerol in the cytosol. isoheptadecanoyl-phosphatidate cytidylyltransferase (EC 2.7.7.41), encoded by 713605_._5_._peg_._1069.
- L-Serine + CDP-1,2-diisoheptadecanoylglycerol => CMP + 2 H+ + Diisoheptadecanoylphosphatidylserine in the cytosol. isoheptadecanoyl-CDPdiacylglycerol-serine O-phosphatidyltransferase (EC 2.7.8.8), no gene assigned.
- 2 H+ + Diisoheptadecanoylphosphatidylserine => CO2 + Diisoheptadecanoylphosphatidylethanolamine in the cytosol. isoheptadecanoyl-phosphatidylserine decarboxylase (EC 4.1.1.65), no gene assigned.
- H2O + 1,2-diisoheptadecanoyl-sn-glycerol 3-phosphate => Phosphate + H+ + 1,2-Diisoheptadecanoyl-sn-glycerol in the cytosol. isoheptadecanoyl-phosphatidic acid phosphatase (EC 3.1.3.4), no gene assigned.
- UDP-glucose + 1,2-Diisoheptadecanoyl-sn-glycerol => UDP + Monoglucosyl-1,2 diisoheptadecanoylglycerol in the cytosol. isoheptadecanoyl-UDP-glucosyltransferase (monoglucosyl), no gene assigned.
- UDP-glucose + Monoglucosyl-1,2 diisoheptadecanoylglycerol => UDP + Diglucosyl-1,2 diisoheptadecanoylglycerol in the cytosol. isoheptadecanoyl-UDP-glucosyltransferase (diglucosyl), no gene assigned.
- 24 CDPglycerol + Diglucosyl-1,2 diisoheptadecanoylglycerol <=> 24 CMP + 24 H+ + Isoheptadecanoyllipoteichoic acid (n=24), linked, unsubstituted in the cytosol. isoheptadecanoyl-lipoteichoic acid synthesis (n=24), linked, unsubstituted (EC 2.7.8.12), encoded by 713605_._5_._peg_._78.
- 24 UDP-glucose + Isoheptadecanoyllipoteichoic acid (n=24), linked, unsubstituted <=> 24 UDP + Isoheptadecanoyllipoteichoic acid (n=24), linked, glucose substituted in the cytosol. isoheptadecanoyl-lipoteichoic acid synthesis (n=24), linked, glucose substituted (EC 2.4.1.52), encoded by 713605_._5_._peg_._75.
- 24 ATP + 24 D-Alanine + Isoheptadecanoyllipoteichoic acid (n=24), linked, unsubstituted => 24 PPi + 24 AMP + 48 H+ + Isoheptadecanoyllipoteichoic acid (n=24), linked, D-alanine substituted in the cytosol. isoheptadecanoyl-lipoteichoic acid synthesis (n=24), unlinked, D-alanine substituted, encoded by 713605_._5_._peg_._444.
- 24 UDP-N-acetylglucosamine + Isoheptadecanoyllipoteichoic acid (n=24), linked, unsubstituted => 24 UDP + Isoheptadecanoyllipoteichoic acid (n=24), linked, N-acetyl-D-glucosamine in the cytosol. isoheptadecanoyl-lipoteichoic acid synthesis (n=24), linked, N-acetylglucosamine substituted (EC 2.7.8.-), no gene assigned.
- Glycerol-3-phosphate + fa12coa => CoA + 1-anteisoheptadecanoyl-sn-glycerol 3-phosphate in the cytosol. anteisoheptadecanoyl-glycerol-3-phosphate O-acyltransferase (EC 2.3.1.15), no gene assigned.
- fa12coa + 1-anteisoheptadecanoyl-sn-glycerol 3-phosphate => CoA + H+ + 1,2-dianteisoheptadecanoyl-sn-glycerol 3-phosphate in the cytosol. anteisoheptadecanoyl-1-acylglycerol-3-phosphate O-acyltransferase (EC 2.3.1.51), no gene assigned.
- CTP + 1,2-dianteisoheptadecanoyl-sn-glycerol 3-phosphate <=> PPi + H+ + CDP-1,2-dianteisoheptadecanoylglycerol in the cytosol. anteisoheptadecanoyl-phosphatidate cytidylyltransferase (EC 2.7.7.41), encoded by 713605_._5_._peg_._1069.
- L-Serine + CDP-1,2-dianteisoheptadecanoylglycerol => CMP + 2 H+ + Dianteisoheptadecanoylphosphatidylserine in the cytosol. anteisoheptadecanoyl-CDPdiacylglycerol-serine O-phosphatidyltransferase (EC 2.7.8.8), no gene assigned.
- 2 H+ + Dianteisoheptadecanoylphosphatidylserine => CO2 + Dianteisoheptadecanoylphosphatidylethanolamine in the cytosol. anteisoheptadecanoyl-phosphatidylserine decarboxylase (EC 4.1.1.65), no gene assigned.
- H2O + 1,2-dianteisoheptadecanoyl-sn-glycerol 3-phosphate => Phosphate + H+ + 1,2-Dianteisoheptadecanoyl-sn-glycerol in the cytosol. anteisoheptadecanoyl-phosphatidic acid phosphatase (EC 3.1.3.4), no gene assigned.
- UDP-glucose + 1,2-Dianteisoheptadecanoyl-sn-glycerol => UDP + Monoglucosyl-1,2 dianteisoheptadecanoylglycerol in the cytosol. anteisoheptadecanoyl-UDP-glucosyltransferase (monoglucosyl), no gene assigned.
- UDP-glucose + Monoglucosyl-1,2 dianteisoheptadecanoylglycerol => UDP + Diglucosyl-1,2 dianteisoheptadecanoylglycerol in the cytosol. anteisoheptadecanoyl-UDP-glucosyltransferase (diglucosyl), no gene assigned.
- 24 CDPglycerol + Diglucosyl-1,2 dianteisoheptadecanoylglycerol <=> 24 CMP + 24 H+ + Anteisoheptadecanoyllipoteichoic acid (n=24), linked, unsubstituted in the cytosol. anteisoheptadecanoyl-lipoteichoic acid synthesis (n=24), linked, unsubstituted (EC 2.7.8.12), encoded by 713605_._5_._peg_._78.
- 24 UDP-glucose + Anteisoheptadecanoyllipoteichoic acid (n=24), linked, unsubstituted <=> 24 UDP + Anteisoheptadecanoyllipoteichoic acid (n=24), linked, glucose substituted in the cytosol. anteisoheptadecanoyl-lipoteichoic acid synthesis (n=24), linked, glucose substituted (EC 2.4.1.52), encoded by 713605_._5_._peg_._75.
- 24 ATP + 24 D-Alanine + Anteisoheptadecanoyllipoteichoic acid (n=24), linked, unsubstituted => 24 PPi + 24 AMP + 48 H+ + Anteisoheptadecanoyllipoteichoic acid (n=24), linked, D-alanine substituted in the cytosol. anteisoheptadecanoyl-lipoteichoic acid synthesis (n=24), unlinked, D-alanine substituted, encoded by 713605_._5_._peg_._444.
- 24 UDP-N-acetylglucosamine + Anteisoheptadecanoyllipoteichoic acid (n=24), linked, unsubstituted => 24 UDP + Anteisoheptadecanoyllipoteichoic acid (n=24), linked, N-acetyl-D-glucosamine in the cytosol. anteisoheptadecanoyl-lipoteichoic acid synthesis (n=24), linked, N-acetylglucosamine substituted (EC 2.7.8.-), no gene assigned.
- 2 H+ + Glycerol-3-phosphate + ocdca => H2O + 2-octadecanoyl-sn-glycerol 3-phosphate in the cytosol. Lysophospholipase L2 (2-acylglycerophosphotidate, n-C18:0) (EC 3.1.1.5), no gene assigned.
- H+ + ocdca + 2-octadecanoyl-sn-glycerol 3-phosphate => H2O + 1,2-dioctadecanoyl-sn-glycerol 3-phosphate in the cytosol. Phospholipase A1 (phosphatidate, n-C18:0) (periplasm) (EC 3.1.1.32), no gene assigned.
- CTP + 1,2-dioctadecanoyl-sn-glycerol 3-phosphate <=> PPi + H+ + CDP-1,2-dioctadecanoylglycerol in the cytosol. CDP-diacylglycerol synthetase (n-C18:0) (EC 2.7.7.41), encoded by 713605_._5_._peg_._1069.
- H2O + 1,2-dioctadecanoyl-sn-glycerol 3-phosphate => Phosphate + H+ + 1,2-Diacyl-sn-glycerol dioctadecanoyl in the cytosol. Phosphatidate phosphatase (n-C18:0) (EC 3.1.3.4), no gene assigned.
- UDP-glucose + 1,2-Diacyl-sn-glycerol dioctadecanoyl => UDP + Monoglucosyl-1,2 distearoylglycerol in the cytosol. stearoyl-UDP-glucosyltransferase (monoglucosyl), no gene assigned.
- UDP-glucose + Monoglucosyl-1,2 distearoylglycerol => UDP + Diglucosyl-1,2 distearoylglycerol in the cytosol. stearoyl-UDP-glucosyltransferase (diglucosyl), no gene assigned.
- 24 CDPglycerol + Diglucosyl-1,2 distearoylglycerol <=> 24 CMP + 24 H+ + Stearoyllipoteichoic acid (n=24), linked, unsubstituted in the cytosol. stearoyl-lipoteichoic acid synthesis (n=24), linked, unsubstituted (EC 2.7.8.12), encoded by 713605_._5_._peg_._78.
- 24 UDP-glucose + Stearoyllipoteichoic acid (n=24), linked, unsubstituted <=> 24 UDP + Stearoyllipoteichoic acid (n=24), linked, glucose substituted in the cytosol. stearoyl-lipoteichoic acid synthesis (n=24), linked, glucose substituted (EC 2.4.1.52), encoded by 713605_._5_._peg_._75.
- 24 ATP + 24 D-Alanine + Stearoyllipoteichoic acid (n=24), linked, unsubstituted => 24 PPi + 24 AMP + 48 H+ + Stearoyllipoteichoic acid (n=24), linked, D-alanine substituted in the cytosol. stearoyl-lipoteichoic acid synthesis (n=24), unlinked, D-alanine substituted, encoded by 713605_._5_._peg_._444.
- 24 UDP-N-acetylglucosamine + Stearoyllipoteichoic acid (n=24), linked, unsubstituted => 24 UDP + Stearoyllipoteichoic acid (n=24), linked, N-acetyl-D-glucosamine in the cytosol. stearoyl-lipoteichoic acid synthesis (n=24), linked, N-acetylglucosamine substituted (EC 2.7.8.-), no gene assigned.
- CMP-N-acetylneuraminate + GD1a <=> CMP + H+ + GT1b in the cytosol. rxn03185 (EC 2.4.99.8), encoded by 713605_._5_._peg_._1091.
- ATP + Volemulose <=> ADP + Sedoheptulose 1-phosphate in the cytosol. ATP:sedoheptulose 1-phosphotransferase (EC 2.7.1.3), encoded by 713605_._5_._peg_._689.
- NADH + 2 H+ + Riboflavin <=> NAD + Reduced riboflavin in the cytosol. reduced-riboflavin:NAD+ oxidoreductase (EC 1.5.1.30, 1.5.1.41), encoded by 713605_._5_._peg_._1094.
- NAD + TTP <=> NADP + H+ + dTDP in the cytosol. NAD kinase (dTTP) (EC 2.7.1.23), encoded by 713605_._5_._peg_._140.
- H2O + gly-pro-L => Glycine + L-Proline in the cytosol. methionyl aminopeptidase, encoded by 713605_._5_._peg_._814 or 713605_._5_._peg_._1098.
- CTP + 1,2-diisotetradecanoyl-sn-glycerol 3-phosphate <=> PPi + H+ + CDP-1,2-diisotetradecanoylglycerol in the cytosol. isotetradecanoyl-phosphatidate cytidylyltransferase (EC 2.7.7.41), encoded by 713605_._5_._peg_._1069.
- L-Lactate + Ubiquinone-8 => Pyruvate + Ubiquinol-8 in the cytosol. lactate oxidation (EC 1.1.2.3), encoded by 713605_._5_._peg_._179 or 713605_._5_._peg_._83.
- H2O + H+ + Biuret <=> CO2 + NH3 + Urea in the cytosol. Biuret amidohydrolase (EC 3.5.1.84), encoded by 713605_._5_._peg_._1015.
- ATP + NH3 + Undecaprenyl-diphospho-N-acetylmuramoyl-(N-acetylglucosamine)-L-alanyl-D-glutamyl-L-lysyl-D-alanyl-D-alanine => ADP + Phosphate + H+ + Undecaprenyl-diphospho-N-acetylmuramoyl-(N-acetylglucosamine)-L-alanyl-D-glutaminyl-L-lysyl-D-alanyl-D-alanine in the cytosol. Undecaprenyl-diphospho-N-acetylmuramoyl-(N-acetylglucosamine)- (EC 6.3.1.2), encoded by 713605_._5_._peg_._871.
- H+ + dATP + GMP <=> GDP + dADP in the cytosol. guanylate kinase (GMP:dATP), encoded by 713605_._5_._peg_._775.
- NAD + 5beta-Cholestane-3alpha,7alpha,26-triol <=> NADH + H+ + 3alpha,7alpha-Dihydroxy-5beta-cholestan-26-al in the cytosol. rxn03282 (EC 1.1.1.1), encoded by 713605_._5_._peg_._1201.
- H2O + Brachiose => 2 D-Glucose in the cytosol. Isomaltose 6-alpha-D-glucanohydrolase (EC 3.2.1.10), encoded by 713605_._5_._peg_._638.
- H2O + Maltopentaose <=> D-Glucose + Maltotetraose in the cytosol. Maltodextrin glucosidase (maltopentaose), encoded by 713605_._5_._peg_._638.
- H2O + Maltohexaose <=> D-Glucose + Maltopentaose in the cytosol. Maltodextrin glucosidase (maltohexaose), encoded by 713605_._5_._peg_._638.
- H2O + Maltotetraose <=> D-Glucose + Amylotriose in the cytosol. Maltodextrin glucosidase (maltotetraose), encoded by 713605_._5_._peg_._638.
- D-Glucose <=> D-Fructose in the cytosol. D-glucose aldose-ketose-isomerase (EC 5.3.1.5), encoded by 713605_._5_._peg_._725.
- H2O + Maltoheptaose <=> D-Glucose + Maltohexaose in the cytosol. Maltodextrin glucosidase (maltoheptaose), encoded by 713605_._5_._peg_._638.
- => RNA transcription in the cytosol. RNA transcription, encoded by 713605_._5_._peg_._1064 and 713605_._5_._peg_._1118 and 713605_._5_._peg_._164 and 713605_._5_._peg_._165 and 713605_._5_._peg_._253 and 713605_._5_._peg_._373 and 713605_._5_._peg_._374 and 713605_._5_._peg_._393 and 713605_._5_._peg_._903.
- CTP + 1,2-didodecanoyl-sn-glycerol 3-phosphate <=> PPi + H+ + CDP-1,2-didodecanoylglycerol in the cytosol. CDP-diacylglycerol synthetase (n-C12:0) (EC 2.7.7.41), encoded by 713605_._5_._peg_._1069.
- alpha-D-Hexose 1-phosphate <=> alpha-D-Hexose 6-phosphate in the cytosol. alpha-D-Hexose 1-phosphate 1,6-phosphomutase (EC 5.4.2.2), encoded by 713605_._5_._peg_._641.